One subsystem of 630129.0 (lanl/friendlyNets), a genome-scale metabolic model of Bifidobacterium catenulatum subsp. kashiwanohense: 17 reactions and 14 genes.
The model file names no subsystems; reactions are grouped by the subsystem or pathway that their identifiers have in BiGG, VMH, KEGG or MetaCyc, so a group may be only a fragment of its pathway.

1. Creatinine iminohydrolase, EC 3.5.4.1, 3.5.4.21
   Creatinine + H2O + H+ <=> NH3 + N-Methylhydantoin  (cytosol)
   Genes: WP_131271739.1 or WP_154303640.1

2. N2-Acetyl-L-ornithine:2-oxoglutarate aminotransferase, EC 2.6.1.11
   2-Oxoglutarate + N-Acetylornithine <=> 2-Acetamido-5-oxopentanoate + L-Glutamate  (cytosol)
   Genes: WP_154303973.1

3. ATP:L-glutamate 5-phosphotransferase, EC 2.7.2.11
   L-Glutamate + ATP => L-Glutamyl 5-phosphate + ADP  (cytosol)
   Genes: WP_154303470.1

4. L-glutamate-5-semialdehyde:NADP+ 5-oxidoreductase (phosphorylating), EC 1.2.1.41
   NADPH + H+ + L-Glutamyl 5-phosphate => L-Glutamate5-semialdehyde + NADP + Phosphate  (cytosol)
   Genes: WP_154303956.1

5. L-glutamate 5-semialdehyde dehydratase (spontaneous)
   L-Glutamate5-semialdehyde => H2O + H+ + 1-Pyrroline-5-carboxylate  (cytosol)

6. L-Proline:NADP+ 5-oxidoreductase, EC 1.5.1.2
   NADP + L-Proline <=> 1-Pyrroline-5-carboxylate + NADPH + 2 H+  (cytosol)
   Genes: WP_033501265.1

7. L-Proline:NAD+ 5-oxidoreductase, EC 1.5.1.2
   NAD + L-Proline <=> NADH + 2 H+ + 1-Pyrroline-5-carboxylate  (cytosol)
   Genes: WP_033501265.1

8. Acetyl-CoA:L-glutamate N-acetyltransferase, EC 2.3.1.1
   Acetyl-CoA + L-Glutamate => N-Acetyl-L-glutamate + CoA + H+  (cytosol)
   Genes: WP_033501750.1 or WP_154304328.1 or WP_012577972.1 or WP_154303974.1

9. N2-Acetyl-L-ornithine:L-glutamate N-acetyltransferase, EC 2.3.1.35
   N-Acetylornithine + L-Glutamate <=> Ornithine + N-Acetyl-L-glutamate  (cytosol)
   Genes: WP_154303974.1

10. N2-Acetyl-L-ornithine amidohydrolase, EC 3.5.1.14, 3.5.1.16
   H2O + N-Acetylornithine <=> Acetate + Ornithine  (cytosol)
   Genes: WP_154303983.1

11. N-acetyl-L-citrulline amidohydrolase, EC 3.5.1.16
   N-Acetyl-L-citrulline + H2O <=> Acetate + Citrulline  (cytosol)
   Genes: WP_154303983.1

12. Carbamoyl-phosphate:L-ornithine carbamoyltransferase, EC 2.1.3.3
   Ornithine + Carbamoylphosphate => Phosphate + H+ + Citrulline  (cytosol)
   Genes: WP_022244994.1

13. L-ornithine carboxy-lyase (putrescine-forming), EC 4.1.1.17
   Ornithine + H+ => CO2 + Putrescine  (cytosol)

14. carboxyspermidine:NADP+ oxidoreductase, EC 1.5.1.-, 1.5.1.43
   NADPH + H+ + Putrescine + L-Aspartate4-semialdehyde => H2O + NADP + (2S)-2-amino-5-[(3-aminopropyl)amino]pentanoate  (cytosol)

15. carboxyspermidine carboxy-lyase (spermidine-forming), EC 4.1.1.-, 4.1.1.96
   (2S)-2-amino-5-[(3-aminopropyl)amino]pentanoate + H+ => CO2 + Spermidine  (cytosol)

16. ATP:N-acetyl-L-glutamate 5-phosphotransferase, EC 2.7.2.8
   ATP + N-Acetyl-L-glutamate <=> n-acetylglutamyl-phosphate + ADP  (cytosol)
   Genes: WP_003834622.1

17. N-acetyl-L-glutamate-5-semialdehyde:NADP+ 5-oxidoreductase (phosphrylating), EC 1.2.1.38
   NADPH + H+ + n-acetylglutamyl-phosphate => NADP + Phosphate + 2-Acetamido-5-oxopentanoate  (cytosol)
   Genes: WP_154303975.1

Subsystem: Arginine and proline metabolism